Pathway: One carbon pool by folate - Rhodococcus sp. AH-ZY2
KEGG pathway rhoy00670
Organism: Rhodococcus sp. AH-ZY2 (Prokaryotes > Bacteria > Actinomycetota > Rhodococcus)
The steps and any description are KEGG's general ones. This genome's genes are matched to them by orthology.
Class: Metabolism > Metabolism of cofactors and vitamins

Methionine degradation (module M00035, complete in this genome)
(1) L-Methionine => S-Adenosyl-L-methionine. Orthophosphate + Diphosphate + S-Adenosyl-L-methionine <=> ATP + L-Methionine + H2O (R00177, EC 2.5.1.6). Catalysed by S-adenosylmethionine synthetase: metK (QNA09_10680).
(2) S-Adenosyl-L-methionine => S-Adenosyl-L-homocysteine. S-Adenosyl-L-methionine + DNA cytosine <=> S-Adenosyl-L-homocysteine + 5-Methylcytosine in DNA (R04858, EC 2.1.1.37). Catalysed by DNA (cytosine-5)-methyltransferase 1: dcm (QNA09_07000), dcm (QNA09_25790).
(3) S-Adenosyl-L-homocysteine => L-Homocysteine. S-Adenosyl-L-homocysteine + H2O <=> Adenosine + L-Homocysteine (R00192, EC 3.13.2.1). Catalysed by adenosylhomocysteinase: ahcY (QNA09_14810).
(4) L-Serine + L-Homocysteine => L-Cystathionine. L-Serine + L-Homocysteine <=> L-Cystathionine + H2O (R01290, EC 4.2.1.22). Catalysed by cystathionine beta-synthase: QNA09_05310.

C1-unit interconversion, prokaryotes (module M00140, partly present)
(1) Tetrahydrofolate <=> 5,10-Methylenetetrahydrofolate. 5,10-Methylenetetrahydrofolate + Glycine + H2O <=> Tetrahydrofolate + L-Serine (R00945, EC 2.1.2.1). Catalysed by glycine hydroxymethyltransferase: glyA (QNA09_05375).
(2) 5,10-Methylenetetrahydrofolate <=> 5,10-Methenyltetrahydrofolate. 5,10-Methylenetetrahydrofolate + NADP+ <=> 5,10-Methenyltetrahydrofolate + NADPH (R01220, EC 1.5.1.5). Catalysed by methylenetetrahydrofolate dehydrogenase (NADP+) / methenyltetrahydrofolate cyclohydrolase: QNA09_15320.
(3) 5,10-Methenyltetrahydrofolate <=> 10-Formyltetrahydrofolate. 5,10-Methenyltetrahydrofolate + H2O <=> 10-Formyltetrahydrofolate + H+ (R01655, EC 3.5.4.9). Catalysed by methylenetetrahydrofolate dehydrogenase (NADP+) / methenyltetrahydrofolate cyclohydrolase: QNA09_15320.
(4) 10-Formyltetrahydrofolate <=> Tetrahydrofolate. Reaction R00943. No gene is listed for this step.

Further reactions
* L-Cystathionine => L-Cysteine. L-Cystathionine + H2O <=> L-Cysteine + Ammonia + 2-Oxobutanoate (R01001, EC 4.4.1.1). Catalysed by cystathionine gamma-lyase: QNA09_13900.
* 5-Methyltetrahydrofolate <=> Tetrahydrofolate. 5-Methyltetrahydrofolate + L-Homocysteine <=> Tetrahydrofolate + L-Methionine (R00946, EC 2.1.1.13). Catalysed by 5-methyltetrahydrofolate--homocysteine methyltransferase: metH (QNA09_11325).
* Tetrahydrofolate <=> 5,10-Methylenetetrahydrofolate. [Protein]-S8-aminomethyldihydrolipoyllysine + Tetrahydrofolate <=> Dihydrolipoylprotein + 5,10-Methylenetetrahydrofolate + Ammonia (R04125, EC 2.1.2.10). Catalysed by glycine cleavage system T protein (aminomethyltransferase): gcvT (QNA09_13315).
* 5,10-Methylenetetrahydrofolate <=> Dihydrofolate. dUMP + 5,10-Methylenetetrahydrofolate <=> Dihydrofolate + dTMP (R02101, EC 2.1.1.45). Catalysed by thymidylate synthase: QNA09_04410, QNA09_27925.
* Dihydrofolate <=> Tetrahydrofolate. Tetrahydrofolate + NAD+ <=> Dihydrofolate + NADH + H+ (R00936, EC 1.5.1.3). Catalysed by dihydrofolate reductase: QNA09_04415, QNA09_27920.
* Dihydrofolate <=> Tetrahydrofolate. Tetrahydrofolate + NADP+ <=> Dihydrofolate + NADPH + H+ (R00939, EC 1.5.1.3). Catalysed by dihydrofolate reductase: QNA09_04415, QNA09_27920.
* 5,10-Methylenetetrahydrofolate <=> Tetrahydrofolate. 5,10-Methylenetetrahydrofolate + dUMP + NADPH + H+ <=> Tetrahydrofolate + dTMP + NADP+ (R06613, EC 2.1.1.148). Catalysed by thymidylate synthase (FAD): thyX (QNA09_09350).
* 5,10-Methylenetetrahydrofolate => 5-Methyltetrahydrofolate. 5-Methyltetrahydrofolate + NAD+ <=> 5,10-Methylenetetrahydrofolate + NADH + H+ (R07168, EC 1.5.1.54). Catalysed by methylenetetrahydrofolate reductase (NADH): metF (QNA09_13115).
* 5,10-Methenyltetrahydrofolate => Folinic acid. Folinic acid <=> 5,10-Methenyltetrahydrofolate + H2O (R02300, EC 2.1.2.10). Catalysed by glycine cleavage system T protein (aminomethyltransferase): gcvT.
* Folinic acid => 5,10-Methenyltetrahydrofolate. ATP + Folinic acid + H+ <=> ADP + Orthophosphate + 5,10-Methenyltetrahydrofolate (R02301, EC 6.3.3.2). Catalysed by 5-formyltetrahydrofolate cyclo-ligase: QNA09_04685.
* 5,10-Methenyltetrahydrofolate => Tetrahydrofolate. 5'-Phosphoribosylglycinamide + 5,10-Methenyltetrahydrofolate + H2O <=> 5'-Phosphoribosyl-N-formylglycinamide + Tetrahydrofolate (R04326, EC 2.1.2.2). Catalysed by phosphoribosylglycinamide formyltransferase 1: purN (QNA09_04505).
* 10-Formyltetrahydrofolate => Tetrahydrofolate. 10-Formyltetrahydrofolate + H2O <=> Formate + Tetrahydrofolate (R00944, EC 3.5.1.10). Catalysed by formyltetrahydrofolate deformylase: purU (QNA09_17160).
* 10-Formyltetrahydrofolate <=> Tetrahydrofolate. 10-Formyltetrahydrofolate + 5'-Phosphoribosylglycinamide <=> Tetrahydrofolate + 5'-Phosphoribosyl-N-formylglycinamide (R04325, EC 2.1.2.2). Catalysed by phosphoribosylglycinamide formyltransferase 1: purN.
* 10-Formyltetrahydrofolate <=> Tetrahydrofolate. 10-Formyltetrahydrofolate + 1-(5'-Phosphoribosyl)-5-amino-4-imidazolecarboxamide <=> Tetrahydrofolate + 1-(5'-Phosphoribosyl)-5-formamido-4-imidazolecarboxamide (R04560, EC 2.1.2.3). Catalysed by phosphoribosylaminoimidazolecarboxamide formyltransferase / IMP cyclohydrolase: purH (QNA09_04510).
* Folate => Tetrahydrofolate. Tetrahydrofolate + 2 NAD+ <=> Folate + 2 NADH + 2 H+ (R00937, EC 1.5.1.3). Catalysed by dihydrofolate reductase: QNA09_04415, QNA09_27920.
* Folate => Tetrahydrofolate. Tetrahydrofolate + 2 NADP+ <=> Folate + 2 NADPH + 2 H+ (R00940, EC 1.5.1.3). Catalysed by dihydrofolate reductase: QNA09_04415, QNA09_27920.
* Folate <=> Dihydrofolate. Dihydrofolate + NAD+ <=> Folate + NADH + H+ (R02235, EC 1.5.1.3). Catalysed by dihydrofolate reductase: QNA09_04415, QNA09_27920.
* Folate <=> Dihydrofolate. Dihydrofolate + NADP+ <=> Folate + NADPH + H+ (R02236, EC 1.5.1.3). Catalysed by dihydrofolate reductase: QNA09_04415, QNA09_27920.

Other genes on the map
* gcvP (QNA09_11690): (GenBank) aminomethyl-transferring glycine dehydrogenase [K00281; EC 1.4.4.2]
* lpdA (QNA09_17485): (GenBank) dihydrolipoyl dehydrogenase [K00382; EC 1.8.1.4]
* lpdA (QNA09_19490): (GenBank) dihydrolipoyl dehydrogenase [K00382; EC 1.8.1.4]
* gcvH (QNA09_11715): (GenBank) glycine cleavage system protein GcvH [K02437]

Modules complete in this genome
* Tetrahydrofolate biosynthesis, GTP => THF (M00126)
* Methionine degradation (M00035)
* Cysteine biosynthesis, homocysteine + serine => cysteine (M00338)
* Glycine cleavage system (M00621)
